Metabolic pathways - Terriglobus roseus (part 2 of 7)
KEGG pathway trs01100
Organism: Terriglobus roseus (Prokaryotes > Bacteria > Acidobacteriota > Terriglobus)
Derived from the reference map by orthology, which does not show that the pathway is active here.

Pyrimidine degradation, uracil => beta-alanine, thymine => 3-aminoisobutanoate (module M00046, complete in this genome):
Step 4: New starting compound: Thymine <=> (R)-5,6-Dihydrothymine. (R)-5,6-Dihydrothymine + NAD+ <=> Thymine + NADH + H+ (R11026, EC 1.3.1.1). Catalysed by dihydropyrimidine dehydrogenase (NAD+) subunit PreT: Terro_4344; dihydropyrimidine dehydrogenase (NAD+) subunit PreA: Terro_4343.
Step 5: (R)-5,6-Dihydrothymine <=> (R)-3-Ureidoisobutyrate. (R)-5,6-Dihydrothymine + H2O <=> (R)-3-Ureidoisobutyrate (R03055, EC 3.5.2.2). Catalysed by dihydropyrimidinase: Terro_4342.
Step 6: (R)-3-Ureidoisobutyrate <=> (R)-3-Amino-2-methylpropanoate. (R)-3-Ureidoisobutyrate + H2O <=> (R)-3-Amino-2-methylpropanoate + CO2 + Ammonia (R04666, EC 3.5.1.6). Catalysed by beta-ureidopropionase / N-carbamoyl-L-amino-acid hydrolase: Terro_4345.

Glycolysis, core module involving three-carbon compounds (module M00002, complete in this genome):
Step 1: Glycerone phosphate <=> D-Glyceraldehyde 3-phosphate. D-Glyceraldehyde 3-phosphate <=> Glycerone phosphate (R01015, EC 5.3.1.1). Catalysed by triosephosphate isomerase (TIM): Terro_1399.
Step 2: D-Glyceraldehyde 3-phosphate <=> 3-Phospho-D-glyceroyl phosphate. D-Glyceraldehyde 3-phosphate + Orthophosphate + NAD+ <=> 3-Phospho-D-glyceroyl phosphate + NADH + H+ (R01061, EC 1.2.1.12). Catalysed by glyceraldehyde 3-phosphate dehydrogenase (phosphorylating): Terro_1407.
Step 3: 3-Phospho-D-glyceroyl phosphate <=> 3-Phospho-D-glycerate. ATP + 3-Phospho-D-glycerate <=> ADP + 3-Phospho-D-glyceroyl phosphate (R01512, EC 2.7.2.3). Catalysed by phosphoglycerate kinase: Terro_1400.
Step 4: 3-Phospho-D-glycerate <=> 2-Phospho-D-glycerate. 2-Phospho-D-glycerate <=> 3-Phospho-D-glycerate (R01518, EC 5.4.2.12). Catalysed by 2,3-bisphosphoglycerate-independent phosphoglycerate mutase: Terro_2487.
Step 5: 2-Phospho-D-glycerate <=> Phosphoenolpyruvate. 2-Phospho-D-glycerate <=> Phosphoenolpyruvate + H2O (R00658, EC 4.2.1.11). Catalysed by enolase 1/2/3: Terro_2124, Terro_2488.
Step 6: Phosphoenolpyruvate <=> Pyruvate. ATP + Pyruvate <=> ADP + Phosphoenolpyruvate (R00200, EC 2.7.1.40). Catalysed by pyruvate kinase: Terro_3878.

Threonine biosynthesis, aspartate => homoserine => threonine (module M00018, complete in this genome):
Step 1: L-Aspartate <=> 4-Phospho-L-aspartate. ATP + L-Aspartate <=> ADP + 4-Phospho-L-aspartate (R00480, EC 2.7.2.4). Catalysed by aspartate kinase: Terro_2252, Terro_2616, Terro_3286.
Step 2: 4-Phospho-L-aspartate <=> L-Aspartate 4-semialdehyde. L-Aspartate 4-semialdehyde + Orthophosphate + NADP+ <=> 4-Phospho-L-aspartate + NADPH + H+ (R02291, EC 1.2.1.11). Catalysed by aspartate-semialdehyde dehydrogenase: Terro_3285.
Step 3: L-Aspartate 4-semialdehyde <=> L-Homoserine. L-Homoserine + NAD+ <=> L-Aspartate 4-semialdehyde + NADH + H+ (R01773, EC 1.1.1.3). Catalysed by homoserine dehydrogenase: Terro_0869. Alternatively: L-Homoserine + NADP+ <=> L-Aspartate 4-semialdehyde + NADPH + H+ (R01775, EC 1.1.1.3). Catalysed by homoserine dehydrogenase: Terro_0869.
Step 4: L-Homoserine <=> O-Phospho-L-homoserine. ATP + L-Homoserine <=> ADP + O-Phospho-L-homoserine (R01771, EC 2.7.1.39). Catalysed by homoserine kinase: Terro_3211.
Step 5: O-Phospho-L-homoserine <=> L-Threonine. O-Phospho-L-homoserine + H2O <=> L-Threonine + Orthophosphate (R01466, EC 4.2.3.1). Catalysed by threonine synthase: Terro_1339, Terro_2281, Terro_2645, Terro_3212.

Lycopene biosynthesis, geranylgeranyl-PP => lycopene (module M00097, complete in this genome):
Step 1: Geranylgeranyl diphosphate <=> Prephytoene diphosphate. 2 Geranylgeranyl diphosphate <=> Diphosphate + Prephytoene diphosphate (R02065, EC 2.5.1.32). Catalysed by 15-cis-phytoene synthase: Terro_1868.
Step 2: Prephytoene diphosphate <=> 15-cis-Phytoene. Prephytoene diphosphate <=> Diphosphate + 15-cis-Phytoene (R04218, EC 2.5.1.32). Catalysed by 15-cis-phytoene synthase: Terro_1868.
Step 3: 15-cis-Phytoene <=> 15,9'-dicis-Phytofluene. Reaction R09653. No gene is listed for this step.
Step 4: 15,9'-dicis-Phytofluene <=> 9,15,9'-tricis-zeta-Carotene. Reaction R09654. No gene is listed for this step.
Step 5: 9,15,9'-tricis-zeta-Carotene <=> 9,9'-dicis-zeta-Carotene. Reaction R09655. No gene is listed for this step.
Step 6: 9,9'-dicis-zeta-Carotene <=> 7,9,9'-tricis-Neurosporene. Reaction R09656. No gene is listed for this step.
Step 7: 7,9,9'-tricis-Neurosporene <=> 7,9,7',9'-tetracis-Lycopene. Reaction R09658. No gene is listed for this step.
Step 8: 7,9,7',9'-tetracis-Lycopene <=> Lycopene. Reaction R07512. No gene is listed for this step.
Step 9: From the product of step 2: 15-cis-Phytoene <=> all-trans-Phytofluene. 15-cis-Phytoene + Acceptor <=> all-trans-Phytofluene + Reduced acceptor (R09692, EC 1.3.99.28, 1.3.99.29, 1.3.99.31). Catalysed by phytoene desaturase: Terro_0347.
Step 10: all-trans-Phytofluene <=> all-trans-zeta-Carotene. all-trans-Phytofluene + Acceptor <=> all-trans-zeta-Carotene + Reduced acceptor (R04787, EC 1.3.99.28, 1.3.99.29, 1.3.99.31). Catalysed by phytoene desaturase: Terro_0347.
Step 11: all-trans-zeta-Carotene <=> all-trans-Neurosporene. all-trans-zeta-Carotene + Reduced acceptor + Oxygen <=> all-trans-Neurosporene + 2 H2O + Acceptor (R04798, EC 1.3.99.26, 1.3.99.28, 1.3.99.31). Catalysed by phytoene desaturase: Terro_0347.
Step 12: all-trans-Neurosporene <=> Lycopene. all-trans-Neurosporene + Reduced acceptor + Oxygen <=> Lycopene + Acceptor + 2 H2O (R04800, EC 1.3.99.26, 1.3.99.31). Catalysed by phytoene desaturase: Terro_0347.

Trehalose biosynthesis, D-glucose-1P => trehalose (module M00565, complete in this genome):
Step 1: D-Glucose 1-phosphate <=> ADP-glucose. ATP + D-Glucose 1-phosphate <=> Diphosphate + ADP-glucose (R00948, EC 2.7.7.27). Catalysed by glucose-1-phosphate adenylyltransferase: Terro_3642.
Step 2: ADP-glucose <=> Amylose. ADP-glucose + Amylose <=> ADP + Amylose (R02421, EC 2.4.1.21). Catalysed by starch synthase: Terro_2284, Terro_2648.
Step 3: Amylose <=> Starch (R02110, EC 2.4.1.18). Catalysed by 1,4-alpha-glucan branching enzyme: Terro_3559.
Step 4: Starch <=> Maltodextrin. Starch + n H2O <=> (n+1) Maltodextrin (R11261, EC 3.2.1.68). Catalysed by isoamylase: Terro_1470, Terro_2276.
Step 5: Maltodextrin <=> 1-alpha-D-[(1->4)-alpha-D-Glucosyl](n-1)-alpha-D-glucopyranoside (R01824, EC 5.4.99.15). Catalysed by (1->4)-alpha-D-glucan 1-alpha-D-glucosylmutase: Terro_0856.
Step 6: 1-alpha-D-[(1->4)-alpha-D-Glucosyl](n-1)-alpha-D-glucopyranoside <=> alpha,alpha-Trehalose. 1-alpha-D-[(1->4)-alpha-D-Glucosyl](n-1)-alpha-D-glucopyranoside + H2O <=> alpha,alpha-Trehalose + Maltodextrin (R11256, EC 3.2.1.141). Catalysed by maltooligosyltrehalose trehalohydrolase: Terro_0857, Terro_0980.

Guanine ribonucleotide biosynthesis, IMP => GDP,GTP (module M00050, complete in this genome):
Step 1: IMP <=> Xanthosine 5'-phosphate. IMP + NAD+ + H2O <=> Xanthosine 5'-phosphate + NADH + H+ (R01130, EC 1.1.1.205). Catalysed by IMP dehydrogenase: Terro_3528.
Step 2: Xanthosine 5'-phosphate <=> GMP. ATP + Xanthosine 5'-phosphate + Ammonia <=> AMP + Diphosphate + GMP (R01230, EC 6.3.5.2). Catalysed by GMP synthase (glutamine-hydrolysing): Terro_2723. Alternatively: ATP + Xanthosine 5'-phosphate + L-Glutamine + H2O <=> AMP + Diphosphate + GMP + L-Glutamate (R01231, EC 6.3.5.2). Catalysed by GMP synthase (glutamine-hydrolysing): Terro_2723.
Step 3: GMP <=> GDP. ATP + GMP <=> ADP + GDP (R00332, EC 2.7.4.8). Catalysed by guanylate kinase: Terro_2756.
Step 4: GDP <=> GTP. ATP + GDP <=> ADP + GTP (R00330, EC 2.7.4.6). Catalysed by nucleoside-diphosphate kinase: Terro_0834.

Pyrimidine ribonucleotide biosynthesis, UMP => UDP/UTP,CDP/CTP (module M00052, complete in this genome):
Step 1: UMP <=> UDP. ATP + UMP <=> ADP + UDP (R00158, EC 2.7.4.22). Catalysed by uridylate kinase: Terro_3594.
Step 2: UDP <=> UTP. ATP + UDP <=> ADP + UTP (R00156, EC 2.7.4.6). Catalysed by nucleoside-diphosphate kinase: Terro_0834.
Step 3: UTP <=> CTP. ATP + UTP + Ammonia <=> ADP + Orthophosphate + CTP (R00571, EC 6.3.4.2). Catalysed by CTP synthase: Terro_3246. Alternatively: ATP + UTP + L-Glutamine + H2O <=> ADP + Orthophosphate + CTP + L-Glutamate (R00573, EC 6.3.4.2). Catalysed by CTP synthase: Terro_3246.
Step 4: CTP <=> CDP. ATP + CDP <=> ADP + CTP (R00570, EC 2.7.4.6). Catalysed by nucleoside-diphosphate kinase: Terro_0834.

ADP-LDmanHep biosynthesis, sedoheptulose-7P => ADP-LDmanHep (module M00064, complete in this genome):
Step 1: Sedoheptulose 7-phosphate <=> D-glycero-beta-D-manno-Heptose 7-phosphate (R05645, EC 5.3.1.28). Catalysed by D-sedoheptulose 7-phosphate isomerase: Terro_1380.
Step 2: D-glycero-beta-D-manno-Heptose 7-phosphate <=> D-glycero-beta-D-manno-Heptose 1,7-bisphosphate. ATP + D-glycero-beta-D-manno-Heptose 7-phosphate <=> ADP + D-glycero-beta-D-manno-Heptose 1,7-bisphosphate (R05646, EC 2.7.1.167). Catalysed by D-beta-D-heptose 7-phosphate kinase / D-beta-D-heptose 1-phosphate adenosyltransferase: Terro_1429.
Step 3: D-glycero-beta-D-manno-Heptose 1,7-bisphosphate <=> D-glycero-beta-D-manno-Heptose 1-phosphate. D-glycero-beta-D-manno-Heptose 1,7-bisphosphate + H2O <=> D-glycero-beta-D-manno-Heptose 1-phosphate + Orthophosphate (R05647, EC 3.1.3.82). Catalysed by D-glycero-D-manno-heptose 1,7-bisphosphate phosphatase: Terro_0683.
Step 4: D-glycero-beta-D-manno-Heptose 1-phosphate <=> ADP-D-glycero-beta-D-manno-heptose. ATP + D-glycero-beta-D-manno-Heptose 1-phosphate <=> Diphosphate + ADP-D-glycero-beta-D-manno-heptose (R05644, EC 2.7.7.70). Catalysed by D-beta-D-heptose 7-phosphate kinase / D-beta-D-heptose 1-phosphate adenosyltransferase: Terro_1429.
Step 5: ADP-D-glycero-beta-D-manno-heptose <=> ADP-L-glycero-beta-D-manno-heptose (R05176, EC 5.1.3.20). Catalysed by ADP-L-glycero-D-manno-heptose 6-epimerase: Terro_1379.

Coenzyme A biosynthesis, pantothenate => CoA (module M00120, complete in this genome):
Step 1: Pantothenate <=> D-4'-Phosphopantothenate. ATP + Pantothenate <=> ADP + D-4'-Phosphopantothenate (R03018, EC 2.7.1.33). Catalysed by type III pantothenate kinase: Terro_1014.
Step 2: D-4'-Phosphopantothenate <=> (R)-4'-Phosphopantothenoyl-L-cysteine. CTP + D-4'-Phosphopantothenate + L-Cysteine <=> CMP + Diphosphate + (R)-4'-Phosphopantothenoyl-L-cysteine (R04231, EC 6.3.2.5). Catalysed by phosphopantothenoylcysteine decarboxylase / phosphopantothenate---cysteine ligase: Terro_2876.
Step 3: (R)-4'-Phosphopantothenoyl-L-cysteine <=> Pantetheine 4'-phosphate. (R)-4'-Phosphopantothenoyl-L-cysteine <=> Pantetheine 4'-phosphate + CO2 (R03269, EC 4.1.1.36). Catalysed by phosphopantothenoylcysteine decarboxylase / phosphopantothenate---cysteine ligase: Terro_2876.
Step 4: Pantetheine 4'-phosphate <=> Dephospho-CoA. ATP + Pantetheine 4'-phosphate <=> Diphosphate + Dephospho-CoA (R03035, EC 2.7.7.3). Catalysed by pantetheine-phosphate adenylyltransferase: Terro_3793.
Step 5: Dephospho-CoA <=> CoA. ATP + Dephospho-CoA <=> ADP + CoA (R00130, EC 2.7.1.24). Catalysed by dephospho-CoA kinase: Terro_0986.

Assimilatory sulfate reduction, sulfate => H2S (module M00176, complete in this genome):
Step 1: Sulfate <=> Adenylyl sulfate. ATP + Sulfate <=> Diphosphate + Adenylyl sulfate (R00529, EC 2.7.7.4). Catalysed by sulfate adenylyltransferase subunit 1: Terro_1356; sulfate adenylyltransferase subunit 2: Terro_1355.
Step 2: Adenylyl sulfate <=> 3'-Phosphoadenylyl sulfate. ATP + Adenylyl sulfate <=> ADP + 3'-Phosphoadenylyl sulfate (R00509, EC 2.7.1.25). Catalysed by adenylylsulfate kinase: Terro_1112.
Step 3: 3'-Phosphoadenylyl sulfate <=> Sulfite. Thioredoxin + 3'-Phosphoadenylyl sulfate <=> Thioredoxin disulfide + Sulfite + Adenosine 3',5'-bisphosphate (R02021, EC 1.8.4.8). Catalysed by phosphoadenosine phosphosulfate reductase: Terro_1357.
Step 4: Sulfite <=> Hydrogen sulfide. Hydrogen sulfide + 3 NADP+ + 3 H2O <=> Sulfite + 3 NADPH + 3 H+ (R00858, EC 1.8.1.2). Catalysed by sulfite reductase (NADPH) flavoprotein alpha-component: Terro_1213, Terro_1298. Alternatively: Hydrogen sulfide + 6 Oxidized ferredoxin + 3 H2O <=> Sulfite + 6 Reduced ferredoxin + 6 H+ (R00859, EC 1.8.7.1). Catalysed by sulfite reductase (ferredoxin): Terro_1653.

Adenine ribonucleotide biosynthesis, IMP => ADP,ATP (module M00049, complete in this genome):
Step 1: IMP <=> N6-(1,2-Dicarboxyethyl)-AMP. GTP + IMP + L-Aspartate <=> GDP + Orthophosphate + N6-(1,2-Dicarboxyethyl)-AMP (R01135, EC 6.3.4.4). Catalysed by adenylosuccinate synthase: Terro_0313, Terro_4293.
Step 2: N6-(1,2-Dicarboxyethyl)-AMP <=> AMP. N6-(1,2-Dicarboxyethyl)-AMP <=> Fumarate + AMP (R01083, EC 4.3.2.2). Catalysed by adenylosuccinate lyase: Terro_1802.
Step 3: AMP <=> ADP. ATP + AMP <=> 2 ADP (R00127, EC 2.7.4.3). Catalysed by adenylate kinase: Terro_3702.
Step 4: ADP <=> ATP. ATP + NDP <=> ADP + Nucleoside triphosphate (R00331, EC 2.7.4.6). Catalysed by nucleoside-diphosphate kinase: Terro_0834.

CMP-KDO biosynthesis, ribulose-5P => CMP-KDO (module M00063, complete in this genome):
Step 1: D-Ribulose 5-phosphate <=> D-Arabinose 5-phosphate. D-Arabinose 5-phosphate <=> D-Ribulose 5-phosphate (R01530, EC 5.3.1.13). Catalysed by arabinose-5-phosphate isomerase: Terro_0779.
Step 2: D-Arabinose 5-phosphate <=> 3-Deoxy-D-manno-octulosonate 8-phosphate. 3-Deoxy-D-manno-octulosonate 8-phosphate + Orthophosphate <=> Phosphoenolpyruvate + D-Arabinose 5-phosphate + H2O (R03254, EC 2.5.1.55). Catalysed by 2-dehydro-3-deoxyphosphooctonate aldolase (KDO 8-P synthase): Terro_0780.
Step 3: 3-Deoxy-D-manno-octulosonate 8-phosphate <=> 3-Deoxy-D-manno-octulosonate. 3-Deoxy-D-manno-octulosonate 8-phosphate + H2O <=> 3-Deoxy-D-manno-octulosonate + Orthophosphate (R03350, EC 3.1.3.45). Catalysed by 3-deoxy-D-manno-octulosonate 8-phosphate phosphatase (KDO 8-P phosphatase): Terro_0370.
Step 4: 3-Deoxy-D-manno-octulosonate <=> CMP-3-deoxy-D-manno-octulosonate. CTP + 3-Deoxy-D-manno-octulosonate <=> Diphosphate + CMP-3-deoxy-D-manno-octulosonate (R03351, EC 2.7.7.38). Catalysed by 3-deoxy-manno-octulosonate cytidylyltransferase (CMP-KDO synthetase): Terro_3788.

UDP-Glc biosynthesis, Glc => UDP-Glc (module M00549, complete in this genome):
Step 1: alpha-D-Glucose <=> alpha-D-Glucose 6-phosphate. ATP + alpha-D-Glucose <=> ADP + alpha-D-Glucose 6-phosphate (R01786, EC 2.7.1.2). Catalysed by glucokinase: Terro_0305, Terro_1000. Alternatively: Polyphosphate + alpha-D-Glucose <=> Polyphosphate + alpha-D-Glucose 6-phosphate (R02189, EC 2.7.1.63). Catalysed by polyphosphate glucokinase: Terro_2957.
Step 2: alpha-D-Glucose 6-phosphate <=> D-Glucose 1-phosphate. D-Glucose 1-phosphate <=> alpha-D-Glucose 6-phosphate (R00959, EC 5.4.2.2). Catalysed by phosphoglucomutase: Terro_0712.
Step 3: D-Glucose 1-phosphate <=> UDP-glucose. UTP + D-Glucose 1-phosphate <=> Diphosphate + UDP-glucose (R00289, EC 2.7.7.9). Catalysed by UTP--glucose-1-phosphate uridylyltransferase: Terro_3932.

Glycine cleavage system (module M00621, complete in this genome):
Step 1: Glycine + Lipoylprotein <=> [Protein]-S8-aminomethyldihydrolipoyllysine + CO2 (R03425, EC 1.4.4.2). Catalysed by glycine cleavage system P protein (glycine dehydrogenase) subunit 1: Terro_3655; glycine cleavage system P protein (glycine dehydrogenase) subunit 2: Terro_3657.
Step 2: [Protein]-S8-aminomethyldihydrolipoyllysine + Tetrahydrofolate <=> Dihydrolipoylprotein + 5,10-Methylenetetrahydrofolate + Ammonia (R04125, EC 2.1.2.10). Catalysed by glycine cleavage system T protein (aminomethyltransferase): Terro_3647.
Step 3: Dihydrolipoylprotein <=> Lipoylprotein. Dihydrolipoylprotein + NAD+ <=> Lipoylprotein + NADH + H+ (R03815, EC 1.8.1.4). Catalysed by dihydrolipoyl dehydrogenase: Terro_0155.
Step 4: From the substrate of step 2: Glycine + Tetrahydrofolate <=> Ammonia + 5,10-Methylenetetrahydrofolate. Glycine + Tetrahydrofolate + NAD+ <=> 5,10-Methylenetetrahydrofolate + Ammonia + CO2 + NADH + H+ (R01221, EC 1.4.1.27). Catalysed by glycine cleavage system P protein (glycine dehydrogenase) subunit 1: Terro_3655; glycine cleavage system P protein (glycine dehydrogenase) subunit 2: Terro_3657; dihydrolipoyl dehydrogenase: Terro_0155; glycine cleavage system T protein (aminomethyltransferase): Terro_3647; glycine cleavage system H protein: Terro_3654.

Galactose degradation, Leloir pathway, galactose => alpha-D-glucose-1P (module M00632, complete in this genome):
Step 1: D-Galactose <=> alpha-D-Galactose (R10619, EC 5.1.3.3). Catalysed by aldose 1-epimerase: Terro_1776, Terro_2099, Terro_2463.
Step 2: alpha-D-Galactose <=> alpha-D-Galactose 1-phosphate. ATP + alpha-D-Galactose <=> ADP + alpha-D-Galactose 1-phosphate (R01092, EC 2.7.1.6). Catalysed by galactokinase: Terro_4304.
Step 3: alpha-D-Galactose 1-phosphate + UDP-glucose <=> UDP-alpha-D-galactose + D-Glucose 1-phosphate. UDP-glucose + alpha-D-Galactose 1-phosphate <=> D-Glucose 1-phosphate + UDP-alpha-D-galactose (R00955, EC 2.7.7.12). Catalysed by UDPglucose--hexose-1-phosphate uridylyltransferase: Terro_4305.
Step 4: UDP-alpha-D-galactose <=> UDP-glucose. UDP-glucose <=> UDP-alpha-D-galactose (R00291, EC 5.1.3.2). Catalysed by UDP-glucose 4-epimerase: Terro_1266, Terro_1882, Terro_2836, Terro_3468, Terro_4284.

Leucine biosynthesis, 2-oxoisovalerate => 2-oxoisocaproate (module M00432, complete in this genome):
Step 1: 3-Methyl-2-oxobutanoic acid + Acetyl-CoA <=> alpha-Isopropylmalate. alpha-Isopropylmalate + CoA <=> Acetyl-CoA + 3-Methyl-2-oxobutanoic acid + H2O (R01213, EC 2.3.3.13). Catalysed by 2-isopropylmalate synthase: Terro_3474.
Step 2: alpha-Isopropylmalate => (2R,3S)-3-Isopropylmalate. alpha-Isopropylmalate <=> 2-Isopropylmaleate + H2O (R03968, EC 4.2.1.33). Catalysed by 3-isopropylmalate/(R)-2-methylmalate dehydratase large subunit: Terro_3477; 3-isopropylmalate/(R)-2-methylmalate dehydratase small subunit: Terro_3478. Then: (2R,3S)-3-Isopropylmalate <=> 2-Isopropylmaleate + H2O (R04001, EC 4.2.1.33). Catalysed by 3-isopropylmalate/(R)-2-methylmalate dehydratase large subunit: Terro_3477; 3-isopropylmalate/(R)-2-methylmalate dehydratase small subunit: Terro_3478.
Step 3: (2R,3S)-3-Isopropylmalate <=> 4-Methyl-2-oxopentanoate. (2R,3S)-3-Isopropylmalate + NAD+ <=> (2S)-2-Isopropyl-3-oxosuccinate + NADH + H+ (R04426, EC 1.1.1.85). Catalysed by 3-isopropylmalate dehydrogenase: Terro_3475. Then: 4-Methyl-2-oxopentanoate + CO2 <=> (2S)-2-Isopropyl-3-oxosuccinate (R01652). Non-enzymatic.

Fatty acid biosynthesis, initiation (module M00082, complete in this genome):
Step 1: Acetyl-CoA <=> Malonyl-CoA. ATP + Acetyl-CoA + HCO3- <=> ADP + Orthophosphate + Malonyl-CoA (R00742, EC 6.4.1.2). Catalysed by acetyl-CoA carboxylase, biotin carboxylase subunit: Terro_1741; acetyl-CoA carboxylase carboxyl transferase subunit alpha: Terro_1946; acetyl-CoA carboxylase carboxyl transferase subunit beta: Terro_4389; acetyl-CoA carboxylase biotin carboxyl carrier protein: Terro_1740.
Step 2: Malonyl-CoA <=> Malonyl-[acyl-carrier protein]. Malonyl-CoA + Acyl-carrier protein <=> CoA + Malonyl-[acyl-carrier protein] (R01626, EC 2.3.1.39). Catalysed by [acyl-carrier-protein] S-malonyltransferase: Terro_3859.
Step 3: From the substrate of step 1: Acetyl-CoA <=> Acetyl-[acyl-carrier protein]. Reaction R01624. No gene is listed for this step.
Step 4: Acetyl-[acyl-carrier protein] + Malonyl-[acyl-carrier protein] <=> Acetoacetyl-[acp]. Reaction R04355 (Terro_0561), as in step 1 of module M00083.
* Alternative to steps 3-4: Acetyl-CoA + Malonyl-[acyl-carrier protein] <=> Acetoacetyl-[acp]. Acetyl-CoA + Malonyl-[acyl-carrier protein] <=> Acetoacetyl-[acp] + CoA + CO2 (R10707, EC 2.3.1.180). Catalysed by 3-oxoacyl-[acyl-carrier-protein] synthase III: Terro_0959.

dTDP-L-Rha biosynthesis, Glc-1P => dTDP-L-Rha (module M00793, complete in this genome):
Step 1: D-Glucose 1-phosphate <=> dTDP-glucose. dTTP + D-Glucose 1-phosphate <=> Diphosphate + dTDP-glucose (R02328, EC 2.7.7.24). Catalysed by glucose-1-phosphate thymidylyltransferase: Terro_0686.
Step 2: dTDP-glucose <=> dTDP-4-oxo-6-deoxy-D-glucose. dTDP-glucose <=> dTDP-4-oxo-6-deoxy-D-glucose + H2O (R06513, EC 4.2.1.46). Catalysed by dTDP-glucose 4,6-dehydratase: Terro_0687, Terro_1458, Terro_1632.
Step 3: dTDP-4-oxo-6-deoxy-D-glucose <=> dTDP-4-dehydro-beta-L-rhamnose (R06514, EC 5.1.3.13). Catalysed by dTDP-4-dehydrorhamnose 3,5-epimerase: Terro_1044.
Step 4: dTDP-4-dehydro-beta-L-rhamnose <=> dTDP-L-rhamnose. dTDP-L-rhamnose + NADP+ <=> dTDP-4-dehydro-beta-L-rhamnose + NADPH + H+ (R02777, EC 1.1.1.133). Catalysed by dTDP-4-dehydrorhamnose reductase: Terro_0685.

Lipoic acid biosynthesis, plants and bacteria, octanoyl-ACP => dihydrolipoyl-E2/H (module M00881, complete in this genome):
Step 1: Octanoyl-[acp] <=> [Lipoyl-carrier protein E2]-N6-octanoyl-L-lysine. Octanoyl-[acp] + Lipoyl-carrier protein E2 <=> [Lipoyl-carrier protein E2]-N6-octanoyl-L-lysine + Acyl-carrier protein (R12427, EC 2.3.1.181). Catalysed by lipoyl(octanoyl) transferase: Terro_0152.
Step 2: [Lipoyl-carrier protein E2]-N6-octanoyl-L-lysine <=> Enzyme N6-(dihydrolipoyl)lysine. [Lipoyl-carrier protein E2]-N6-octanoyl-L-lysine + [Fe-S] cluster scaffold protein carrying a [4Fe-4S]2+ cluster + 2 S-Adenosyl-L-methionine + 2 Reduced [2Fe-2S] ferredoxin + 8 H+ <=> Enzyme N6-(dihydrolipoyl)lysine + [Fe-S] cluster scaffold protein + 2 Hydrogen sulfide + 4 Fe2+ + 2 L-Methionine + 2 5'-Deoxyadenosine + 2 Oxidized [2Fe-2S] ferredoxin (R12423, EC 2.8.1.8). Catalysed by lipoyl synthase: Terro_0262.
Step 3: From the substrate of step 1: Octanoyl-[acp] <=> [Glycine cleavage system H]-N6-octanoyl-L-lysine. Octanoyl-[acp] + Glycine cleavage system H <=> [Glycine cleavage system H]-N6-octanoyl-L-lysine + Acyl-carrier protein (R12428, EC 2.3.1.181). Catalysed by lipoyl(octanoyl) transferase: Terro_0152.
Step 4: [Glycine cleavage system H]-N6-octanoyl-L-lysine <=> Dihydrolipoylprotein. [Glycine cleavage system H]-N6-octanoyl-L-lysine + [Fe-S] cluster scaffold protein carrying a [4Fe-4S]2+ cluster + 2 S-Adenosyl-L-methionine + 2 Reduced [2Fe-2S] ferredoxin + 8 H+ <=> Dihydrolipoylprotein + [Fe-S] cluster scaffold protein + 2 Hydrogen sulfide + 4 Fe2+ + 2 L-Methionine + 2 5'-Deoxyadenosine + 2 Oxidized [2Fe-2S] ferredoxin (R12424, EC 2.8.1.8). Catalysed by lipoyl synthase: Terro_0262.

Pentose phosphate pathway, archaea, fructose-6P => ribose-5P (module M00580, complete in this genome):
Step 1: D-Fructose 6-phosphate <=> D-arabino-Hex-3-ulose 6-phosphate. D-arabino-Hex-3-ulose 6-phosphate <=> D-Fructose 6-phosphate (R05339, EC 5.3.1.27). Catalysed by 6-phospho-3-hexuloisomerase: Terro_1473.
Step 2: D-arabino-Hex-3-ulose 6-phosphate <=> D-Ribulose 5-phosphate. D-Ribulose 5-phosphate + Formaldehyde <=> D-arabino-Hex-3-ulose 6-phosphate (R05338, EC 4.1.2.43). Catalysed by 3-hexulose-6-phosphate synthase: Terro_1472.
Step 3: D-Ribulose 5-phosphate <=> D-Ribose 5-phosphate. Reaction R01056 (Terro_0034), as in step 5 of module M00004.

Phosphatidylethanolamine (PE) biosynthesis, PA => PS => PE (module M00093, complete in this genome):
Step 1: Phosphatidate <=> CDP-diacylglycerol. CTP + Phosphatidate <=> Diphosphate + CDP-diacylglycerol (R01799, EC 2.7.7.41). Catalysed by phosphatidate cytidylyltransferase: Terro_0928.
Step 2: CDP-diacylglycerol <=> Phosphatidylserine. CDP-diacylglycerol + L-Serine <=> CMP + Phosphatidylserine (R01800, EC 2.7.8.8). Catalysed by CDP-diacylglycerol---serine O-phosphatidyltransferase: Terro_3412.
Step 3: Phosphatidylserine <=> Phosphatidylethanolamine. Phosphatidylserine <=> Phosphatidylethanolamine + CO2 (R02055, EC 4.1.1.65). Catalysed by phosphatidylserine decarboxylase: Terro_3411.

Arginine biosynthesis, ornithine => arginine (module M00844, complete in this genome):
Step 1: Carbamoyl phosphate + L-Ornithine <=> L-Citrulline. Carbamoyl phosphate + L-Ornithine <=> Orthophosphate + L-Citrulline (R01398, EC 2.1.3.3). Catalysed by ornithine carbamoyltransferase: Terro_1709.
Step 2: L-Citrulline + L-Aspartate <=> N-(L-Arginino)succinate. ATP + L-Citrulline + L-Aspartate <=> AMP + Diphosphate + N-(L-Arginino)succinate (R01954, EC 6.3.4.5). Catalysed by argininosuccinate synthase: Terro_1708.
Step 3: N-(L-Arginino)succinate <=> L-Arginine + Fumarate. N-(L-Arginino)succinate <=> Fumarate + L-Arginine (R01086, EC 4.3.2.1). Catalysed by argininosuccinate lyase: Terro_1707, Terro_4147.

Cysteine biosynthesis, serine => cysteine (module M00021, complete in this genome):
Step 1: L-Serine <=> O-Acetyl-L-serine. L-Serine + Acetyl-CoA <=> O-Acetyl-L-serine + CoA (R00586, EC 2.3.1.30). Catalysed by serine O-acetyltransferase: Terro_1241.
Step 2: O-Acetyl-L-serine + Hydrogen sulfide <=> L-Cysteine. O-Acetyl-L-serine + Hydrogen sulfide <=> L-Cysteine + Acetate (R00897, EC 2.5.1.47). Catalysed by cysteine synthase: Terro_2316.

Assimilatory nitrate reduction, nitrate => ammonia (module M00531, complete in this genome):
Step 1: Nitrate <=> Nitrite. Nitrite + H2O + 2 Oxidized ferredoxin <=> Nitrate + 2 Reduced ferredoxin (R00791, EC 1.7.7.2). Catalysed by ferredoxin-nitrate reductase: Terro_1211.
Step 2: Nitrite <=> Ammonia. Ammonia + 2 H2O + 6 Oxidized ferredoxin <=> Nitrite + 6 Reduced ferredoxin + 6 H+ (R00790, EC 1.7.7.1). Catalysed by ferredoxin-nitrite reductase: Terro_1214.

Proline degradation, proline => glutamate (module M00970, complete in this genome):
Step 1: L-Proline <=> (S)-1-Pyrroline-5-carboxylate. L-Proline + Quinone <=> (S)-1-Pyrroline-5-carboxylate + Hydroquinone (R01253, EC 1.5.5.2). Catalysed by proline dehydrogenase: Terro_0937.
Step 2: (S)-1-Pyrroline-5-carboxylate <=> L-Glutamate 5-semialdehyde. L-Glutamate 5-semialdehyde <=> (S)-1-Pyrroline-5-carboxylate + H2O (R03314). Non-enzymatic.
Step 3: L-Glutamate 5-semialdehyde <=> L-Glutamate. L-Glutamate 5-semialdehyde + NADP+ + H2O <=> L-Glutamate + NADPH + H+ (R13148, EC 1.2.1.88). Catalysed by 1-pyrroline-5-carboxylate dehydrogenase: Terro_3390.

GDP-L-Fuc biosynthesis, GDP-Man => GDP-L-Fuc (module M01016, complete in this genome):
Step 1: GDP-mannose <=> GDP-4-dehydro-6-deoxy-D-mannose. GDP-mannose <=> GDP-4-dehydro-6-deoxy-D-mannose + H2O (R00888, EC 4.2.1.47). Catalysed by GDPmannose 4,6-dehydratase: Terro_3208.
Step 2: GDP-4-dehydro-6-deoxy-D-mannose <=> GDP-L-fucose. GDP-L-fucose + NADP+ <=> GDP-4-dehydro-6-deoxy-D-mannose + NADPH + H+ (R05692, EC 1.1.1.271). Catalysed by GDP-L-fucose synthase: Terro_3207.

Citrate cycle (TCA cycle, Krebs cycle) (module M00009, partly present):
Step 1: Acetyl-CoA + Oxaloacetate <=> Citrate. Reaction R00351 (Terro_0975, Terro_3552), as in step 1 of module M00010.
Step 2: Citrate <=> Isocitrate. Reaction R01325 (Terro_4094), as in step 2 of module M00010. Then: Reaction R01900 (Terro_4094), as in step 2 of module M00010. Alternatively: Reaction R01324 (Terro_4094), as in step 2 of module M00010.
Step 3: Isocitrate <=> 2-Oxoglutarate. Reaction R01899 (Terro_0475), as in step 3 of module M00010. Then: Reaction R00268 (Terro_0475), as in step 3 of module M00010. Alternatively: Reaction R00267 (Terro_0475), as in step 3 of module M00010.
Step 4: 2-Oxoglutarate + Enzyme N6-(lipoyl)lysine => [Dihydrolipoyllysine-residue succinyltransferase] S-succinyldihydrolipoyllysine. 2-Oxoglutarate + Thiamin diphosphate <=> 3-Carboxy-1-hydroxypropyl-ThPP + CO2 (R00621, EC 1.2.4.2). Catalysed by 2-oxoglutarate dehydrogenase E1 component: Terro_3844. Then: 3-Carboxy-1-hydroxypropyl-ThPP + Enzyme N6-(lipoyl)lysine <=> [Dihydrolipoyllysine-residue succinyltransferase] S-succinyldihydrolipoyllysine + Thiamin diphosphate (R03316, EC 1.2.4.2). Catalysed by 2-oxoglutarate dehydrogenase E1 component: Terro_3844. Alternatively: 2-Oxoglutarate + Enzyme N6-(lipoyl)lysine <=> [Dihydrolipoyllysine-residue succinyltransferase] S-succinyldihydrolipoyllysine + CO2 (R01700, EC 1.2.4.2). Catalysed by 2-oxoglutarate dehydrogenase E1 component: Terro_3844.
Step 5: [Dihydrolipoyllysine-residue succinyltransferase] S-succinyldihydrolipoyllysine => Succinyl-CoA + Enzyme N6-(dihydrolipoyl)lysine. Reaction R02570. No gene is listed for this step.
Step 6: Enzyme N6-(dihydrolipoyl)lysine <=> Enzyme N6-(lipoyl)lysine. Enzyme N6-(dihydrolipoyl)lysine + NAD+ <=> Enzyme N6-(lipoyl)lysine + NADH + H+ (R07618, EC 1.8.1.4). Catalysed by dihydrolipoyl dehydrogenase: Terro_0155.
Step 7: Succinyl-CoA <=> Succinate. ATP + Succinate + CoA <=> ADP + Orthophosphate + Succinyl-CoA (R00405, EC 6.2.1.5). Catalysed by succinyl-CoA synthetase alpha subunit: Terro_0792; succinyl-CoA synthetase beta subunit: Terro_0793.
Step 8: Succinate <=> Fumarate. Quinone + Succinate <=> Hydroquinone + Fumarate (R02164, EC 1.3.5.1). Catalysed by succinate dehydrogenase flavoprotein subunit: Terro_1073; succinate dehydrogenase iron-sulfur subunit: Terro_1072; succinate dehydrogenase cytochrome b subunit: Terro_1074.
Step 9: Fumarate <=> (S)-Malate. (S)-Malate <=> Fumarate + H2O (R01082, EC 4.2.1.2). Catalysed by fumarate hydratase, class I: Terro_2728.
Step 10: (S)-Malate <=> Oxaloacetate. (S)-Malate + Quinone <=> Oxaloacetate + Hydroquinone (R00361, EC 1.1.5.4). Catalysed by malate dehydrogenase (quinone): Terro_2280, Terro_2644.

KDO2-lipid A biosynthesis, Raetz pathway, LpxL-LpxM type (module M00060, partly present):
Step 1: UDP-N-acetyl-alpha-D-glucosamine <=> UDP-3-O-(3-hydroxytetradecanoyl)-N-acetylglucosamine. (3R)-3-Hydroxytetradecanoyl-[acyl-carrier protein] + UDP-N-acetyl-alpha-D-glucosamine <=> Acyl-carrier protein + UDP-3-O-(3-hydroxytetradecanoyl)-N-acetylglucosamine (R04567, EC 2.3.1.129). Catalysed by UDP-N-acetylglucosamine acyltransferase: Terro_4100.
Step 2: UDP-3-O-(3-hydroxytetradecanoyl)-N-acetylglucosamine <=> UDP-3-O-(3-hydroxytetradecanoyl)-D-glucosamine. UDP-3-O-(3-hydroxytetradecanoyl)-N-acetylglucosamine + H2O <=> UDP-3-O-(3-hydroxytetradecanoyl)-D-glucosamine + Acetate (R04587, EC 3.5.1.108). Catalysed by UDP-3-O-[3-hydroxymyristoyl] N-acetylglucosamine deacetylase: Terro_0037.
Step 3: UDP-3-O-(3-hydroxytetradecanoyl)-D-glucosamine <=> UDP-2,3-bis(3-hydroxytetradecanoyl)glucosamine. UDP-3-O-(3-hydroxytetradecanoyl)-D-glucosamine + (3R)-3-Hydroxytetradecanoyl-[acyl-carrier protein] <=> UDP-2,3-bis(3-hydroxytetradecanoyl)glucosamine + Acyl-carrier protein (R04550, EC 2.3.1.191). Catalysed by UDP-3-O-[3-hydroxymyristoyl] glucosamine N-acyltransferase: Terro_1914, Terro_2743.
Step 4: UDP-2,3-bis(3-hydroxytetradecanoyl)glucosamine <=> Lipid X. UDP-2,3-bis(3-hydroxytetradecanoyl)glucosamine + H2O <=> UMP + Lipid X (R04549, EC 3.6.1.54). Catalysed by UDP-2,3-diacylglucosamine hydrolase: Terro_4104.
Step 5: UDP-2,3-bis(3-hydroxytetradecanoyl)glucosamine + Lipid X <=> Lipid A disaccharide. UDP-2,3-bis(3-hydroxytetradecanoyl)glucosamine + Lipid X <=> UDP + Lipid A disaccharide (R04606, EC 2.4.1.182). Catalysed by lipid-A-disaccharide synthase: Terro_2311, Terro_2675.
